One subsystem of Path2Models BMID000000140335, a genome-scale metabolic model of Prochlorococcus marinus (strain SARG / CCMP1375 / SS120): 9 reactions and 6 genes.
The model assigns no subsystems; reactions are grouped by the KEGG pathway of their KEGG reaction, so a group may be only a fragment of its pathway. Arrows are two-way because the pipeline did not curate directions.

reaction | equation | compartment | EC | gene rule | PMID
ATP:FMN adenylyltransferase | H(+) + ATP + flavin mononucleotide ⇌ diphosphate(3-) + FAD | intracellular | 2.7.7.2 | Pro1347 | -
GTP 7,8-8,9-dihydrolase (diphosphate-forming) | 3 H2O + GTP ⇌ 2 H(+) + diphosphate(3-) + formate + 2,5-diamino-4-hydroxy-6-(5-phosphonatoribosylamino)pyrimidine(3-) | intracellular | 3.5.4.25 | Pro0943 | -
2,5-Diamino-6-hydroxy-4-(5-phosphoribosylamino)-pyrimidine 2-aminohydrolase | H(+) + H2O + 2,5-diamino-4-hydroxy-6-(5-phosphonatoribosylamino)pyrimidine(3-) ⇌ NH4(+) + 5-amino-6-(5-phospho-D-ribosylamino)uracil | intracellular | 3.5.4.26 | Pro1339 | -
5-amino-6-(5-phosphoribitylamino)uracil:NADP+ 1'-oxidoreductase | H(+) + 5-amino-6-(5-phospho-D-ribosylamino)uracil + NADPH ⇌ 5-amino-6-(5-phospho-D-ribitylamino)uracil + NADP(+) | intracellular | 1.1.1.193 | Pro0126 or Pro1339 | -
D-ribulose 5-phosphate formate-lyase (L-3,4-dihydroxybutan-2-one 4-phosphate-forming) | H(+) + 1-deoxy-L-glycero-tetrulose 4-phosphate + formate ⇌ D-ribulose 5-phosphate(2-) | intracellular | 4.1.99.12 | Pro0943 | -
ATP:riboflavin 5'-phosphotransferase | H(+) + flavin mononucleotide + ADP ⇌ riboflavin + ATP | intracellular | 2.7.1.26 | Pro1347 | -
6,7-Dimethyl-8-(1-D-ribityl)lumazine:6,7-dimethyl-8-(1-D-ribityl)lumazine 2,3-butanediyltransferase | H(+) + riboflavin + 5-amino-6-(D-ribitylamino)uracil ⇌ H(+) + 2 6,7-dimethyl-8-(1-D-ribityl)lumazine | intracellular | 2.5.1.9 | Pro0438 | -
5-amino-6-(D-ribitylamino)uracil butanedionetransferase | H(+) + 6,7-dimethyl-8-(1-D-ribityl)lumazine + 2 H2O + phosphate ⇌ H(+) + 1-deoxy-L-glycero-tetrulose 4-phosphate + 5-amino-6-(D-ribitylamino)uracil | intracellular | 2.5.1.78, 2.5.1.9 | Pro1803 | -
CTP:riboflavin 5'-phosphotransferase | H(+) + CDP + flavin mononucleotide ⇌ riboflavin + CTP(3-) | intracellular | 2.7.1.161 | Pro1347 | -

Genes: Pro0943, Pro1347, Pro1339, Pro0126, Pro1803, Pro0438

Subsystem: Riboflavin metabolism